Keratan sulfate biosynthesis in Homo sapiens
Subsystem of blankName (saracardoso/Metabolic_Models), a genome-scale metabolic model of Homo sapiens. It holds 59 reactions and 22 genes.

1. MAR07335, EC 2.4.99.6
   CMP-N-acetylneuraminate + l2fn2m2masn → CMP + H+ + keratan sulfate I biosynthesis, precursor 1  (Golgi apparatus)
   Genes: ST3GAL4 or ST3GAL3
   MetaNetX MNXR104124 Closed in the default model.

2. MAR07336
   keratan sulfate I biosynthesis, precursor 1 + UDP-N-acetylglucosamine → H+ + keratan sulfate I biosynthesis, precursor 2 + UDP  (Golgi apparatus)
   Genes: B3GNT7 or B3GNT2 or B4GAT1 or QTGAL or B3GNT4 or B3GNT8 or B3GNT3
   MetaNetX MNXR95518 Closed in the default model.

3. MAR07337
   keratan sulfate I biosynthesis, precursor 2 + UDP-galactose → H+ + keratan sulfate I biosynthesis, precursor 3 + UDP  (Golgi apparatus)
   Genes: B4GALT1 or B4GALT2 or B4GALT5 or B4GALT3
   MetaNetX MNXR99818 Closed in the default model.

4. MAR07338
   keratan sulfate I biosynthesis, precursor 3 + UDP-N-acetylglucosamine → H+ + keratan sulfate I biosynthesis, precursor 4 + UDP  (Golgi apparatus)
   Genes: B3GNT7 or B3GNT2 or B4GAT1 or QTGAL or B3GNT4 or B3GNT8 or B3GNT3
   MetaNetX MNXR95519 Closed in the default model.

5. MAR07339, EC 2.8.2.-
   keratan sulfate I biosynthesis, precursor 4 + PAPS → H+ + keratan sulfate I biosynthesis, precursor 5 + PAP  (Golgi apparatus)
   Genes: CHST5 or CHST4 or CHST2 or CHST6
   MetaNetX MNXR104203 Closed in the default model.

6. MAR07340
   keratan sulfate I biosynthesis, precursor 5 + UDP-galactose → H+ + keratan sulfate I biosynthesis, precursor 6 + UDP  (Golgi apparatus)
   Genes: B4GALT1 or B4GALT2 or B4GALT5 or B4GALT3
   MetaNetX MNXR99819 Closed in the default model.

7. MAR07341
   keratan sulfate I biosynthesis, precursor 6 + UDP-N-acetylglucosamine → H+ + keratan sulfate I biosynthesis, precursor 7 + UDP  (Golgi apparatus)
   Genes: B3GNT7 or B3GNT2 or B4GAT1 or QTGAL or B3GNT4 or B3GNT8 or B3GNT3
   MetaNetX MNXR95520 Closed in the default model.

8. MAR07342, EC 2.8.2.-
   keratan sulfate I biosynthesis, precursor 7 + PAPS → H+ + keratan sulfate I biosynthesis, precursor 8 + PAP  (Golgi apparatus)
   Genes: CHST5 or CHST4 or CHST2 or CHST6
   MetaNetX MNXR104204 Closed in the default model.

9. MAR07343
   keratan sulfate I biosynthesis, precursor 8 + UDP-galactose → H+ + keratan sulfate I biosynthesis, precursor 9 + UDP  (Golgi apparatus)
   Genes: B4GALT1 or B4GALT2 or B4GALT5 or B4GALT3
   MetaNetX MNXR99820 Closed in the default model.

10. MAR07344
   keratan sulfate I biosynthesis, precursor 9 + UDP-N-acetylglucosamine → H+ + keratan sulfate I biosynthesis, precursor 10 + UDP  (Golgi apparatus)
   Genes: B3GNT7 or B3GNT2 or B4GAT1 or QTGAL or B3GNT4 or B3GNT8 or B3GNT3
   MetaNetX MNXR95521 Closed in the default model.

11. MAR07345, EC 2.8.2.-
   keratan sulfate I biosynthesis, precursor 10 + PAPS → H+ + keratan sulfate I biosynthesis, precursor 11 + PAP  (Golgi apparatus)
   Genes: CHST5 or CHST4 or CHST2 or CHST6
   MetaNetX MNXR104205 Closed in the default model.

12. MAR07346
   keratan sulfate I biosynthesis, precursor 11 + UDP-galactose → H+ + keratan sulfate I biosynthesis, precursor 12 + UDP  (Golgi apparatus)
   Genes: B4GALT1 or B4GALT2 or B4GALT5 or B4GALT3
   MetaNetX MNXR99821 Closed in the default model.

13. MAR07347
   keratan sulfate I biosynthesis, precursor 12 + UDP-N-acetylglucosamine → H+ + keratan sulfate I biosynthesis, precursor 13 + UDP  (Golgi apparatus)
   Genes: B3GNT7 or B3GNT2 or B4GAT1 or QTGAL or B3GNT4 or B3GNT8 or B3GNT3
   MetaNetX MNXR95522 Closed in the default model.

14. MAR07348, EC 2.8.2.-
   keratan sulfate I biosynthesis, precursor 13 + PAPS → H+ + keratan sulfate I biosynthesis, precursor 14 + PAP  (Golgi apparatus)
   Genes: CHST5 or CHST4 or CHST2 or CHST6
   MetaNetX MNXR104206 Closed in the default model.

15. MAR07349
   keratan sulfate I biosynthesis, precursor 14 + UDP-galactose → H+ + keratan sulfate I biosynthesis, precursor 15 + UDP  (Golgi apparatus)
   Genes: B4GALT1 or B4GALT2 or B4GALT5 or B4GALT3
   MetaNetX MNXR99802 Closed in the default model.

16. MAR07350
   keratan sulfate I biosynthesis, precursor 15 + UDP-N-acetylglucosamine → H+ + keratan sulfate I biosynthesis, precursor 16 + UDP  (Golgi apparatus)
   Genes: B3GNT7 or B3GNT2 or B4GAT1 or QTGAL or B3GNT4 or B3GNT8 or B3GNT3
   MetaNetX MNXR95523 Closed in the default model.

17. MAR07351, EC 2.8.2.-
   keratan sulfate I biosynthesis, precursor 16 + PAPS → H+ + keratan sulfate I biosynthesis, precursor 17 + PAP  (Golgi apparatus)
   Genes: CHST5 or CHST4 or CHST2 or CHST6
   MetaNetX MNXR104207 Closed in the default model.

18. MAR07352
   keratan sulfate I biosynthesis, precursor 17 + UDP-galactose → H+ + keratan sulfate I biosynthesis, precursor 18 + UDP  (Golgi apparatus)
   Genes: B4GALT1 or B4GALT2 or B4GALT5 or B4GALT3
   MetaNetX MNXR99803 Closed in the default model.

19. MAR07353
   keratan sulfate I biosynthesis, precursor 18 + UDP-N-acetylglucosamine → H+ + keratan sulfate I biosynthesis, precursor 19 + UDP  (Golgi apparatus)
   Genes: B3GNT7 or B3GNT2 or B4GAT1 or QTGAL or B3GNT4 or B3GNT8 or B3GNT3
   MetaNetX MNXR95506 Closed in the default model.

20. MAR07354, EC 2.8.2.-
   keratan sulfate I biosynthesis, precursor 19 + PAPS → H+ + keratan sulfate I biosynthesis, precursor 20 + PAP  (Golgi apparatus)
   Genes: CHST5 or CHST4 or CHST2 or CHST6
   MetaNetX MNXR104208 Closed in the default model.

21. MAR07355
   keratan sulfate I biosynthesis, precursor 20 + UDP-galactose → H+ + keratan sulfate I biosynthesis, precursor 21 + UDP  (Golgi apparatus)
   Genes: B4GALT1 or B4GALT2 or B4GALT5 or B4GALT3
   MetaNetX MNXR99804 Closed in the default model.

22. MAR07356
   keratan sulfate I biosynthesis, precursor 21 + UDP-N-acetylglucosamine → H+ + keratan sulfate I biosynthesis, precursor 22 + UDP  (Golgi apparatus)
   Genes: B3GNT7 or B3GNT2 or B4GAT1 or QTGAL or B3GNT4 or B3GNT8 or B3GNT3
   MetaNetX MNXR95507 Closed in the default model.

23. MAR07357, EC 2.8.2.-
   keratan sulfate I biosynthesis, precursor 22 + PAPS → H+ + keratan sulfate I biosynthesis, precursor 23 + PAP  (Golgi apparatus)
   Genes: CHST5 or CHST4 or CHST2 or CHST6
   MetaNetX MNXR104184 Closed in the default model.

24. MAR07358
   keratan sulfate I biosynthesis, precursor 23 + UDP-galactose → H+ + keratan sulfate I biosynthesis, precursor 24 + UDP  (Golgi apparatus)
   Genes: B4GALT1 or B4GALT2 or B4GALT5 or B4GALT3
   MetaNetX MNXR99805 Closed in the default model.

25. MAR07359
   keratan sulfate I biosynthesis, precursor 24 + UDP-N-acetylglucosamine → H+ + keratan sulfate I biosynthesis, precursor 25 + UDP  (Golgi apparatus)
   Genes: B3GNT7 or B3GNT2 or B4GAT1 or QTGAL or B3GNT4 or B3GNT8 or B3GNT3
   MetaNetX MNXR95508 Closed in the default model.

26. MAR07360, EC 2.8.2.-
   keratan sulfate I biosynthesis, precursor 25 + PAPS → H+ + keratan sulfate I biosynthesis, precursor 26 + PAP  (Golgi apparatus)
   Genes: CHST5 or CHST4 or CHST2 or CHST6
   MetaNetX MNXR104185 Closed in the default model.

27. MAR07361
   keratan sulfate I biosynthesis, precursor 26 + UDP-galactose → H+ + keratan sulfate I biosynthesis, precursor 27 + UDP  (Golgi apparatus)
   Genes: B4GALT1 or B4GALT2 or B4GALT5 or B4GALT3
   MetaNetX MNXR99806 Closed in the default model.

28. MAR07362
   keratan sulfate I biosynthesis, precursor 27 + UDP-N-acetylglucosamine → H+ + keratan sulfate I biosynthesis, precursor 28 + UDP  (Golgi apparatus)
   Genes: B3GNT7 or B3GNT2 or B4GAT1 or QTGAL or B3GNT4 or B3GNT8 or B3GNT3
   MetaNetX MNXR95509 Closed in the default model.

29. MAR07363, EC 2.8.2.-
   keratan sulfate I biosynthesis, precursor 28 + PAPS → H+ + keratan sulfate I biosynthesis, precursor 29 + PAP  (Golgi apparatus)
   Genes: CHST5 or CHST4 or CHST2 or CHST6
   MetaNetX MNXR104186 Closed in the default model.

30. MAR07364
   keratan sulfate I biosynthesis, precursor 29 + UDP-galactose → H+ + keratan sulfate I biosynthesis, precursor 30 + UDP  (Golgi apparatus)
   Genes: B4GALT1 or B4GALT2 or B4GALT5 or B4GALT3
   MetaNetX MNXR99807 Closed in the default model.

31. MAR07365
   keratan sulfate I biosynthesis, precursor 30 + UDP-N-acetylglucosamine → H+ + keratan sulfate I biosynthesis, precursor 31 + UDP  (Golgi apparatus)
   Genes: B3GNT7 or B3GNT2 or B4GAT1 or QTGAL or B3GNT4 or B3GNT8 or B3GNT3
   MetaNetX MNXR95510 Closed in the default model.

32. MAR07366, EC 2.8.2.-
   keratan sulfate I biosynthesis, precursor 31 + PAPS → H+ + keratan sulfate I biosynthesis, precursor 32 + PAP  (Golgi apparatus)
   Genes: CHST5 or CHST4 or CHST2 or CHST6
   MetaNetX MNXR104187 Closed in the default model.

33. MAR07367
   keratan sulfate I biosynthesis, precursor 32 + UDP-galactose → H+ + keratan sulfate I biosynthesis, precursor 33 + UDP  (Golgi apparatus)
   Genes: B4GALT1 or B4GALT2 or B4GALT5 or B4GALT3
   MetaNetX MNXR99808 Closed in the default model.

34. MAR07368
   keratan sulfate I biosynthesis, precursor 33 + UDP-N-acetylglucosamine → H+ + keratan sulfate I biosynthesis, precursor 34 + UDP  (Golgi apparatus)
   Genes: B3GNT7 or B3GNT2 or B4GAT1 or QTGAL or B3GNT4 or B3GNT8 or B3GNT3
   MetaNetX MNXR95511 Closed in the default model.

35. MAR07369, EC 2.8.2.-
   keratan sulfate I biosynthesis, precursor 34 + PAPS → H+ + keratan sulfate I biosynthesis, precursor 35 + PAP  (Golgi apparatus)
   Genes: CHST5 or CHST4 or CHST2 or CHST6
   MetaNetX MNXR104188 Closed in the default model.

36. MAR07370
   keratan sulfate I biosynthesis, precursor 35 + UDP-galactose → H+ + keratan sulfate I biosynthesis, precursor 36 + UDP  (Golgi apparatus)
   Genes: B4GALT1 or B4GALT2 or B4GALT5 or B4GALT3
   MetaNetX MNXR99809 Closed in the default model.

37. MAR07371, EC 2.8.2.17, 2.8.2.21
   keratan sulfate I biosynthesis, precursor 36 + PAPS → H+ + keratan sulfate I + PAP  (Golgi apparatus)
   Genes: CHST3 or CHST7 or CHST1
   MetaNetX MNXR104189 Closed in the default model.

38. MAR07442, EC 2.4.99.4
   CMP-N-acetylneuraminate + core 2 → CMP + H+ + keratan sulfate II biosynthesis, precursor 1  (Golgi apparatus)
   Genes: ST3GAL1 or ST3GAL4 or ST3GAL2
   MetaNetX MNXR104123 Closed in the default model.

39. MAR07443
   keratan sulfate II biosynthesis, precursor 1 + UDP-galactose → H+ + keratan sulfate II biosynthesis, precursor 2 + UDP  (Golgi apparatus)
   Genes: B4GALT1 or B4GALT2 or B4GALT5 or B4GALT3
   MetaNetX MNXR99814 Closed in the default model.

40. MAR07444
   keratan sulfate II biosynthesis, precursor 2 + UDP-N-acetylglucosamine → H+ + keratan sulfate II biosynthesis, precursor 3 + UDP  (Golgi apparatus)
   Genes: B3GNT7 or B3GNT2 or B4GAT1 or QTGAL or B3GNT4 or B3GNT8 or B3GNT3
   MetaNetX MNXR95515 Closed in the default model.

41. MAR07445
   keratan sulfate II biosynthesis, precursor 3 + UDP-galactose → H+ + keratan sulfate II biosynthesis, precursor 4 + UDP  (Golgi apparatus)
   Genes: B4GALT1 or B4GALT2 or B4GALT5 or B4GALT3
   MetaNetX MNXR99815 Closed in the default model.

42. MAR07446
   keratan sulfate II biosynthesis, precursor 4 + UDP-N-acetylglucosamine → H+ + keratan sulfate II biosynthesis, precursor 5 + UDP  (Golgi apparatus)
   Genes: B3GNT7 or B3GNT2 or B4GAT1 or QTGAL or B3GNT4 or B3GNT8 or B3GNT3
   MetaNetX MNXR95516 Closed in the default model.

43. MAR07447, EC 2.8.2.-
   keratan sulfate II biosynthesis, precursor 5 + PAPS → H+ + keratan sulfate II biosynthesis, precursor 6 + PAP  (Golgi apparatus)
   Genes: CHST5 or CHST4 or CHST2 or CHST6
   MetaNetX MNXR104194 Closed in the default model.

44. MAR07448
   keratan sulfate II biosynthesis, precursor 6 + UDP-galactose → H+ + keratan sulfate II biosynthesis, precursor 7 + UDP  (Golgi apparatus)
   Genes: B4GALT1 or B4GALT2 or B4GALT5 or B4GALT3
   MetaNetX MNXR99816 Closed in the default model.

45. MAR07449
   keratan sulfate II biosynthesis, precursor 7 + UDP-N-acetylglucosamine → H+ + keratan sulfate II biosynthesis, precursor 8 + UDP  (Golgi apparatus)
   Genes: B3GNT7 or B3GNT2 or B4GAT1 or QTGAL or B3GNT4 or B3GNT8 or B3GNT3
   MetaNetX MNXR95517 Closed in the default model.

46. MAR07450, EC 2.8.2.-
   keratan sulfate II biosynthesis, precursor 8 + PAPS → H+ + keratan sulfate II biosynthesis, precursor 9 + PAP  (Golgi apparatus)
   Genes: CHST5 or CHST4 or CHST2 or CHST6
   MetaNetX MNXR104201 Closed in the default model.

47. MAR07451
   keratan sulfate II biosynthesis, precursor 9 + UDP-galactose → H+ + keratan sulfate II biosynthesis, precursor 10 + UDP  (Golgi apparatus)
   Genes: B4GALT1 or B4GALT2 or B4GALT5 or B4GALT3
   MetaNetX MNXR99817 Closed in the default model.

48. MAR07452, EC 2.8.2.17, 2.8.2.21
   keratan sulfate II biosynthesis, precursor 10 + PAPS → H+ + keratan sulfate II (core 2-linked) + PAP  (Golgi apparatus)
   Genes: CHST3 or CHST7 or CHST1
   MetaNetX MNXR104202 Closed in the default model.

49. MAR07471
   core 4 + 2 UDP-galactose → 2 H+ + keratan sulfate II (core 4-linked), biosynthesis, precursor 1 + 2 UDP  (Golgi apparatus)
   Genes: B4GALT1 or B4GALT2 or B4GALT5 or B4GALT3
   MetaNetX MNXR99810 Closed in the default model.

50. MAR07472, EC 2.4.99.4
   CMP-N-acetylneuraminate + keratan sulfate II (core 4-linked), biosynthesis, precursor 1 → CMP + H+ + keratan sulfate II (core 4-linked), biosynthesis, precursor 2  (Golgi apparatus)
   Genes: ST3GAL1 or ST3GAL4 or ST3GAL2
   MetaNetX MNXR104125 Closed in the default model.

51. MAR07473
   keratan sulfate II (core 4-linked), biosynthesis, precursor 2 + UDP-N-acetylglucosamine → H+ + keratan sulfate II (core 4-linked), biosynthesis, precursor 3 + UDP  (Golgi apparatus)
   Genes: B3GNT7 or B3GNT2 or B4GAT1 or QTGAL or B3GNT4 or B3GNT8 or B3GNT3
   MetaNetX MNXR95512 Closed in the default model.

52. MAR07474
   keratan sulfate II (core 4-linked), biosynthesis, precursor 3 + UDP-galactose → H+ + keratan sulfate II (core 4-linked), biosynthesis, precursor 4 + UDP  (Golgi apparatus)
   Genes: B4GALT1 or B4GALT2 or B4GALT5 or B4GALT3
   MetaNetX MNXR99811 Closed in the default model.

53. MAR07475
   keratan sulfate II (core 4-linked), biosynthesis, precursor 4 + UDP-N-acetylglucosamine → H+ + keratan sulfate II (core 4-linked), biosynthesis, precursor 5 + UDP  (Golgi apparatus)
   Genes: B3GNT7 or B3GNT2 or B4GAT1 or QTGAL or B3GNT4 or B3GNT8 or B3GNT3
   MetaNetX MNXR95513 Closed in the default model.

54. MAR07476, EC 2.8.2.-
   keratan sulfate II (core 4-linked), biosynthesis, precursor 5 + PAPS → H+ + keratan sulfate II (core 4-linked), biosynthesis, precursor 6 + PAP  (Golgi apparatus)
   Genes: CHST5 or CHST4 or CHST2 or CHST6
   MetaNetX MNXR104190 Closed in the default model.

55. MAR07477
   keratan sulfate II (core 4-linked), biosynthesis, precursor 6 + UDP-galactose → H+ + keratan sulfate II (core 4-linked), biosynthesis, precursor 7 + UDP  (Golgi apparatus)
   Genes: B4GALT1 or B4GALT2 or B4GALT5 or B4GALT3
   MetaNetX MNXR99812 Closed in the default model.

56. MAR07478
   keratan sulfate II (core 4-linked), biosynthesis, precursor 7 + UDP-N-acetylglucosamine → H+ + keratan sulfate II (core 4-linked), biosynthesis, precursor 8 + UDP  (Golgi apparatus)
   Genes: B3GNT7 or B3GNT2 or B4GAT1 or QTGAL or B3GNT4 or B3GNT8 or B3GNT3
   MetaNetX MNXR95514 Closed in the default model.

57. MAR07479, EC 2.8.2.-
   keratan sulfate II (core 4-linked), biosynthesis, precursor 8 + PAPS → H+ + keratan sulfate II (core 4-linked), biosynthesis, precursor 9 + PAP  (Golgi apparatus)
   Genes: CHST5 or CHST4 or CHST2 or CHST6
   MetaNetX MNXR104191 Closed in the default model.

58. MAR07480
   keratan sulfate II (core 4-linked), biosynthesis, precursor 9 + UDP-galactose → H+ + keratan sulfate II (core 4-linked), biosynthesis, precursor 10 + UDP  (Golgi apparatus)
   Genes: B4GALT1 or B4GALT2 or B4GALT5 or B4GALT3
   MetaNetX MNXR99813 Closed in the default model.

59. MAR07481, EC 2.8.2.17, 2.8.2.21
   keratan sulfate II (core 4-linked), biosynthesis, precursor 10 + PAPS → H+ + keratan sulfate II (core 4-linked) + PAP  (Golgi apparatus)
   Genes: CHST3 or CHST7 or CHST1
   MetaNetX MNXR104192 Closed in the default model.